One subsystem of Path2Models BMID000000141959, a genome-scale metabolic model of Hyphomonas neptunium (strain ATCC 15444): 6 reactions and 12 genes.
The model assigns no subsystems; reactions are grouped by the KEGG pathway of their KEGG reaction, so a group may be only a fragment of its pathway. Arrows are two-way because the pipeline did not curate directions.

reaction | equation | compartment | EC | gene rule | PMID
(S)-3-hydroxyacyl-CoA:NAD+ oxidoreductase | H(+) + NADH(2-) + 3-oxoadipyl-CoA(5-) <=> 3-hydroxyadipyl-CoA + NAD(+) | intracellular | 1.1.1.157, 1.1.1.35 | HNE_3469 or HNE_0672 or MetaCyc_GI69_672_MONOMER | -
(3S)-3-hydroxyacyl-CoA hydro-lyase | H2O + 2,3-didehydroadipoyl-CoA <=> 3-hydroxyadipyl-CoA | intracellular | 4.2.1.17 | HNE_0907 or HNE_0981 or HNE_2777 or HNE_3284 or HNE_0672 | -
cyclohexanol:NAD+ oxidoreductase | H(+) + NADH(2-) + cyclohexanone <=> cyclohexanol + NAD(+) | intracellular | 1.1.1.1, 1.1.1.163, 1.1.1.243, 1.1.1.245, 1.1.1.90 | HNE_1493 or HNE_2119 | -
R06943 | FAD + cis-3,4-dehydroadipyl-CoA <=> FADH2 + 2,3-didehydroadipoyl-CoA | intracellular | 1.3.99.- | HNE_2810 | -
epsilon-Caprolactone lactonohydrolase | H2O + hexano-6-lactone <=> H(+) + 6-hydroxyhexanoate | intracellular | 3.1.1.-, 3.1.1.17 | HNE_0464 | -
N-cyclohexylformamide hydro-lyase | H2O + cyclohexyl isocyanide(1+) <=> H(+) + N-cyclohexylformamide | intracellular | 4.2.1.103 | MetaCyc_GI69_1953_MONOMER | -

Subsystem: Caprolactam degradation